A KEGG organism pathway
Organism: Salvelinus namaycush (lake trout) (Eukaryotes > Animals > Fishes > other Teleostei) (part 1 of 3)
Projected from a reference pathway through KEGG orthologs, so not all of it need apply to this organism.

Reaction sequence 1
Step 1: Glycine <=> 5-Aminolevulinate. Succinyl-CoA + Glycine <=> 5-Aminolevulinate + CoA + CO2 (R00830, EC 2.3.1.37). Catalysed by 5-aminolevulinate synthase: 120037969, 120058273, alas2 (120059372), 120061315.
Step 2: 5-Aminolevulinate <=> Porphobilinogen. 2 5-Aminolevulinate <=> Porphobilinogen + 2 H2O (R00036, EC 4.2.1.24). Catalysed by porphobilinogen synthase: 120021608, 120026151.
Step 3: Porphobilinogen <=> Hydroxymethylbilane. 4 Porphobilinogen + H2O <=> Hydroxymethylbilane + 4 Ammonia (R00084, EC 2.5.1.61). Catalysed by hydroxymethylbilane synthase: 120018828, 120028752, hmbsa (120057382).
Step 4: Hydroxymethylbilane <=> Uroporphyrinogen III. Hydroxymethylbilane <=> Uroporphyrinogen III + H2O (R03165, EC 4.2.1.75). Catalysed by uroporphyrinogen-III synthase: 120041332, uros (120041334).
Step 5: Uroporphyrinogen III <=> Coproporphyrinogen III. Uroporphyrinogen III <=> Coproporphyrinogen III + 4 CO2 (R03197, EC 4.1.1.37). Catalysed by uroporphyrinogen decarboxylase: 120019985, 120055538.
Step 6: Coproporphyrinogen III <=> Protoporphyrinogen IX. Coproporphyrinogen III + Oxygen <=> Protoporphyrinogen IX + 2 CO2 + 2 H2O (R03220, EC 1.3.3.3). Catalysed by coproporphyrinogen III oxidase: 120053648, 120054625.
Step 7: Protoporphyrinogen IX <=> Protoporphyrin. Protoporphyrinogen IX + 3 Oxygen <=> Protoporphyrin + 3 Hydrogen peroxide (R03222, EC 1.3.3.4). Catalysed by protoporphyrinogen/coproporphyrinogen III oxidase: 120031259, 120048538.
Step 8: Protoporphyrin <=> Heme. Protoporphyrin + Fe2+ <=> Heme + 2 H+ (R00310, EC 4.98.1.1). Catalysed by protoporphyrin/coproporphyrin ferrochelatase: fech (120026438).

Reaction sequence 2
Step 1: Acetyl-CoA <=> Acetoacetyl-CoA. 2 Acetyl-CoA <=> CoA + Acetoacetyl-CoA (R00238, EC 2.3.1.16, 2.3.1.9). Catalysed by acetyl-CoA C-acetyltransferase: acat2 (120019117), acat1 (120057089); acetyl-CoA acyltransferase 2: acaa2 (120039009), 120054931; acetyl-CoA acyltransferase: hadhb (120035874); acetyl-CoA acyltransferase 1: acaa1 (120028134).
Step 2: Acetoacetyl-CoA + Acetyl-CoA <=> (S)-3-Hydroxy-3-methylglutaryl-CoA. (S)-3-Hydroxy-3-methylglutaryl-CoA + CoA <=> Acetyl-CoA + H2O + Acetoacetyl-CoA (R01978, EC 2.3.3.10). Catalysed by hydroxymethylglutaryl-CoA synthase: hmgcs1 (120025433).
Step 3: (S)-3-Hydroxy-3-methylglutaryl-CoA <=> (R)-Mevalonate. (R)-Mevalonate + CoA + 2 NADP+ <=> (S)-3-Hydroxy-3-methylglutaryl-CoA + 2 NADPH + 2 H+ (R02082, EC 1.1.1.34). Catalysed by hydroxymethylglutaryl-CoA reductase (NADPH): 120026347, hmgcra (120063420).
Step 4: (R)-Mevalonate <=> (R)-5-Phosphomevalonate. ATP + (R)-Mevalonate <=> ADP + (R)-5-Phosphomevalonate (R02245, EC 2.7.1.36). Catalysed by mevalonate kinase: mvk (120049778), 120063075.
Step 5: (R)-5-Phosphomevalonate <=> (R)-5-Diphosphomevalonate. ATP + (R)-5-Phosphomevalonate <=> ADP + (R)-5-Diphosphomevalonate (R03245, EC 2.7.4.2). Catalysed by phosphomevalonate kinase: 120031536.
Step 6: (R)-5-Diphosphomevalonate <=> Isopentenyl diphosphate. ATP + (R)-5-Diphosphomevalonate <=> ADP + Orthophosphate + Isopentenyl diphosphate + CO2 (R01121, EC 4.1.1.33). Catalysed by diphosphomevalonate decarboxylase: 120024974, 120056314.
Step 7: Isopentenyl diphosphate <=> Dimethylallyl diphosphate (R01123, EC 5.3.3.2). Catalysed by isopentenyl-diphosphate Delta-isomerase: idi1 (120027602).

Reaction sequence 3
Step 1: Dimethylallyl diphosphate + Isopentenyl diphosphate <=> Geranyl diphosphate. Dimethylallyl diphosphate + Isopentenyl diphosphate <=> Diphosphate + Geranyl diphosphate (R01658, EC 2.5.1.1). Catalysed by farnesyl diphosphate synthase: 120048676, 120048682; geranylgeranyl diphosphate synthase, type III: ggps1 (120046042).
Step 2: Geranyl diphosphate + Isopentenyl diphosphate <=> trans,trans-Farnesyl diphosphate. Geranyl diphosphate + Isopentenyl diphosphate <=> Diphosphate + trans,trans-Farnesyl diphosphate (R02003, EC 2.5.1.10). Catalysed by farnesyl diphosphate synthase: 120048676, 120048682; geranylgeranyl diphosphate synthase, type III: ggps1.
Step 3: trans,trans-Farnesyl diphosphate + Isopentenyl diphosphate <=> Geranylgeranyl diphosphate. trans,trans-Farnesyl diphosphate + Isopentenyl diphosphate <=> Diphosphate + Geranylgeranyl diphosphate (R02061, EC 2.5.1.29). Catalysed by geranylgeranyl diphosphate synthase, type III: ggps1.

Reaction sequence 4 (genes listed for only part of it)
Step 1: trans,trans-Farnesyl diphosphate <=> Presqualene diphosphate. 2 trans,trans-Farnesyl diphosphate <=> Diphosphate + Presqualene diphosphate (R00702, EC 2.5.1.21). Catalysed by farnesyl-diphosphate farnesyltransferase: fdft1 (120019036).
Step 2: Presqualene diphosphate <=> Squalene. Presqualene diphosphate + NADPH + H+ <=> Diphosphate + Squalene + NADP+ (R02872, EC 2.5.1.21). Catalysed by farnesyl-diphosphate farnesyltransferase: fdft1.
Step 3: Squalene <=> (S)-2,3-Epoxysqualene. Squalene + Oxygen + [Reduced NADPH---hemoprotein reductase] <=> (S)-2,3-Epoxysqualene + [Oxidized NADPH---hemoprotein reductase] + H2O (R02874, EC 1.14.14.17). Catalysed by squalene monooxygenase: 120031445, 120048506.
Step 4: (S)-2,3-Epoxysqualene <=> Lanosterol (R03199, EC 5.4.99.7). Catalysed by lanosterol synthase: lss (120064445).
Step 5: Lanosterol <=> 4,4-Dimethyl-5alpha-cholesta-8,14,24-trien-3beta-ol. Lanosterol + 3 [Reduced NADPH---hemoprotein reductase] + 3 Oxygen <=> 4,4-Dimethyl-5alpha-cholesta-8,14,24-trien-3beta-ol + Formate + 3 [Oxidized NADPH---hemoprotein reductase] + 4 H2O (R05640, EC 1.14.14.154). Catalysed by sterol 14alpha-demethylase: 120022204, 120026999.
Step 6: 4,4-Dimethyl-5alpha-cholesta-8,14,24-trien-3beta-ol <=> 14-Demethyllanosterol. 14-Demethyllanosterol + NADP+ <=> 4,4-Dimethyl-5alpha-cholesta-8,14,24-trien-3beta-ol + NADPH + H+ (R05639, EC 1.3.1.70). Catalysed by Delta14-sterol reductase: 120057250; Delta14-sterol reductase (lamin-B receptor): 120019008, lbr (120024390).
Step 7: 14-Demethyllanosterol <=> 4alpha-Methylzymosterol-4-carboxylate. Reaction R07509. No gene is listed for this step.
Step 8: 4alpha-Methylzymosterol-4-carboxylate <=> 3-Keto-4-methylzymosterol. 4alpha-Methylzymosterol-4-carboxylate + NADP+ <=> 3-Keto-4-methylzymosterol + NADPH + H+ + CO2 (R07494, EC 1.1.1.170). Catalysed by sterol-4alpha-carboxylate 3-dehydrogenase (decarboxylating): 120047904, nsdhl (120062403).
Step 9: 3-Keto-4-methylzymosterol <=> 4alpha-Methylzymosterol. 3-Keto-4-methylzymosterol + NADPH + H+ <=> 4alpha-Methylzymosterol + NADP+ (R07495, EC 1.1.1.270). Catalysed by 17beta-estradiol 17-dehydrogenase / 3beta-hydroxysteroid 3-dehydrogenase: hsd17b7 (120055749).
Step 10: 4alpha-Methylzymosterol <=> 4alpha-Carboxy-5alpha-cholesta-8,24-dien-3beta-ol. Reaction R12403. No gene is listed for this step.
Step 11: 4alpha-Carboxy-5alpha-cholesta-8,24-dien-3beta-ol <=> Zymosterone. 4alpha-Carboxy-5alpha-cholesta-8,24-dien-3beta-ol + NADP+ <=> Zymosterone + NADPH + H+ + CO2 (R12404, EC 1.1.1.170). Catalysed by sterol-4alpha-carboxylate 3-dehydrogenase (decarboxylating): 120047904, nsdhl.
Step 12: Zymosterone <=> Zymosterol. Zymosterone + NADPH + H+ <=> Zymosterol + NADP+ (R12405, EC 1.1.1.270). Catalysed by 17beta-estradiol 17-dehydrogenase / 3beta-hydroxysteroid 3-dehydrogenase: hsd17b7.
Step 13: Zymosterol <=> Fecosterol. Reaction R04427. No gene is listed for this step.
Step 14: Fecosterol => Episterol. Reaction R07497. No gene is listed for this step.
Step 15: Episterol <=> 5-Dehydroepisterol. Episterol + 2 Ferrocytochrome b5 + Oxygen + 2 H+ <=> 5-Dehydroepisterol + 2 Ferricytochrome b5 + 2 H2O (R07491, EC 1.14.19.20). Catalysed by Delta7-sterol 5-desaturase: 120017780, sc5d (120031213).
Step 16: 5-Dehydroepisterol <=> Ergosta-5,7,22,24(28)-tetraen-3beta-ol. Reaction R07506. No gene is listed for this step.
Step 17: Ergosta-5,7,22,24(28)-tetraen-3beta-ol <=> Ergosterol. Reaction R05641. No gene is listed for this step.
Step 18: Ergosterol => Vitamin D2. Ergosterol + hn <=> Vitamin D2 (R03677). Non-enzymatic.

Reaction sequence 5 (genes listed for only part of it)
Step 1: D-Ribulose 1,5-bisphosphate <=> 2-Phosphoglycolate + 3-Phospho-D-glycerate. Reaction R03140. No gene is listed for this step.
Step 2: 2-Phosphoglycolate <=> Glycolate. 2-Phosphoglycolate + H2O <=> Glycolate + Orthophosphate (R01334, EC 3.1.3.18). Catalysed by phosphoglycolate phosphatase: pgp (120029619).
Step 3: Glycolate + Oxygen <=> Glyoxylate + Hydrogen peroxide (R00475, EC 1.1.3.15). Catalysed by (S)-2-hydroxy-acid oxidase: hao1 (120023603), 120057957, 120064079.
Step 4: Hydrogen peroxide <=> Oxygen. 2 Hydrogen peroxide <=> Oxygen + 2 H2O (R00009, EC 1.11.1.6). Catalysed by catalase: 120065276, cat (120066031).
Step 5: From the product of step 3: Glyoxylate + L-Glutamate <=> 2-Oxoglutarate + Glycine. Glycine + 2-Oxoglutarate <=> Glyoxylate + L-Glutamate (R00372, EC 2.6.1.44). Catalysed by alanine-glyoxylate transaminase / (R)-3-amino-2-methylpropionate-pyruvate transaminase: agxt2 (120044878); alanine-glyoxylate transaminase / serine-glyoxylate transaminase / serine-pyruvate transaminase: agxta (120053581), agxtb (120055771).
  Alternative to step 5: Glyoxylate => Glycine. L-Alanine + Glyoxylate <=> Pyruvate + Glycine (R00369, EC 2.6.1.44). Catalysed by alanine-glyoxylate transaminase / (R)-3-amino-2-methylpropionate-pyruvate transaminase: agxt2; alanine-glyoxylate transaminase / serine-glyoxylate transaminase / serine-pyruvate transaminase: agxta, agxtb.
Step 6: Glycine <=> L-Serine. 5,10-Methylenetetrahydrofolate + Glycine + H2O <=> Tetrahydrofolate + L-Serine (R00945, EC 2.1.2.1). Catalysed by glycine hydroxymethyltransferase: shmt2 (120057762).
Step 7: L-Serine + Glyoxylate <=> Hydroxypyruvate + Glycine (R00588, EC 2.6.1.45). Catalysed by alanine-glyoxylate transaminase / serine-glyoxylate transaminase / serine-pyruvate transaminase: agxta, agxtb.
Step 8: Hydroxypyruvate <=> D-Glycerate. D-Glycerate + NAD+ <=> Hydroxypyruvate + NADH + H+ (R01388, EC 1.1.1.81). Catalysed by glyoxylate/hydroxypyruvate reductase: 120047481, 120062373. Alternatively: D-Glycerate + NADP+ <=> Hydroxypyruvate + NADPH + H+ (R01392, EC 1.1.1.79, 1.1.1.81). Catalysed by glyoxylate/hydroxypyruvate reductase: 120047481, 120062373.
Step 9: D-Glycerate <=> 3-Phospho-D-glycerate. Reaction R01514. No gene is listed for this step.
Step 10: From the product of step 7: Glycine <=> Ammonia. Glycine + Tetrahydrofolate + NAD+ <=> 5,10-Methylenetetrahydrofolate + Ammonia + CO2 + NADH + H+ (R01221, EC 1.4.1.27). Catalysed by glycine cleavage system P protein (glycine dehydrogenase): 120056914, 120063112; dihydrolipoyl dehydrogenase: 120052383, 120066133; glycine cleavage system T protein (aminomethyltransferase): amt (120061278); glycine cleavage system H protein: 120025128, 120053466, 120056115, 120066699.

Reaction sequence 6 (genes listed for only part of it)
Step 1: Ammonia <=> L-Glutamine. ATP + L-Glutamate + Ammonia <=> ADP + Orthophosphate + L-Glutamine (R00253, EC 6.3.1.2). Catalysed by glutamine synthetase: 120019984, 120025542, 120052621, glulb (120054964), 120055904.
Step 2: L-Glutamine <=> Carbamoyl phosphate. 2 ATP + L-Glutamine + HCO3- + H2O <=> 2 ADP + Orthophosphate + L-Glutamate + Carbamoyl phosphate (R00575, EC 6.3.5.5). Catalysed by carbamoyl-phosphate synthase / aspartate carbamoyltransferase / dihydroorotase: 120019759, 120024029.
Step 3: Carbamoyl phosphate <=> L-Citrulline. Carbamoyl phosphate + L-Ornithine <=> Orthophosphate + L-Citrulline (R01398, EC 2.1.3.3). Catalysed by ornithine carbamoyltransferase: otc (120057971).
Step 4: L-Citrulline <=> N-(L-Arginino)succinate. ATP + L-Citrulline + L-Aspartate <=> AMP + Diphosphate + N-(L-Arginino)succinate (R01954, EC 6.3.4.5). Catalysed by argininosuccinate synthase: ass1 (120021209).
Step 5: N-(L-Arginino)succinate <=> L-Arginine. N-(L-Arginino)succinate <=> Fumarate + L-Arginine (R01086, EC 4.3.2.1). Catalysed by argininosuccinate lyase: asl (120057424).
Step 6: L-Arginine <=> CO2 + Ammonia. Reaction R13308. No gene is listed for this step.

Reaction sequence 7 (genes listed for only part of it)
Step 1: Acetyl-CoA + Oxaloacetate <=> Citrate. Citrate + CoA <=> Acetyl-CoA + H2O + Oxaloacetate (R00351, EC 2.3.3.1). Catalysed by citrate synthase: 120059256, 120061113, 120065239.
Step 2: Citrate <=> cis-Aconitate. Citrate <=> cis-Aconitate + H2O (R01325, EC 4.2.1.3). Catalysed by aconitate hydratase: 120029506, 120033903, 120037725, 120046770, aco1 (120049649).
Step 3: cis-Aconitate <=> Isocitrate. Isocitrate <=> cis-Aconitate + H2O (R01900, EC 4.2.1.3). Catalysed by aconitate hydratase: 120029506, 120033903, 120037725, 120046770, aco1.
Step 4: Isocitrate <=> Glyoxylate. Reaction R00479. No gene is listed for this step.
Step 5: Acetyl-CoA + Glyoxylate => (S)-Malate. Reaction R00472 or R00473 then R10612. No gene is listed for this step.
Step 6: (S)-Malate <=> Oxaloacetate. (S)-Malate + NAD+ <=> Oxaloacetate + NADH + H+ (R00342, EC 1.1.1.37). Catalysed by malate dehydrogenase: 120032408, 120041728, 120042935, 120065478; malate dehydrogenase: 120030778, 120057019.

Further reactions
  Obtusifoliol <=> 4alpha-Methyl-5alpha-ergosta-8,14,24(28)-trien-3beta-ol. Obtusifoliol + 3 [Reduced NADPH---hemoprotein reductase] + 3 Oxygen <=> 4alpha-Methyl-5alpha-ergosta-8,14,24(28)-trien-3beta-ol + Formate + 3 [Oxidized NADPH---hemoprotein reductase] + 4 H2O (R05731, EC 1.14.14.154). Catalysed by sterol 14alpha-demethylase: 120022204, 120026999.
  4alpha-Methyl-5alpha-ergosta-8,14,24(28)-trien-3beta-ol <=> 4alpha-Methylfecosterol. 4alpha-Methyl-5alpha-ergosta-8,14,24(28)-trien-3beta-ol + NADPH + H+ <=> 4alpha-Methylfecosterol + NADP+ (R07483, EC 1.3.1.70). Catalysed by Delta14-sterol reductase: 120057250.
  4alpha-Methylfecosterol <=> 24-Methylenelophenol (R07484, EC 5.3.3.5). Catalysed by cholestenol Delta-isomerase: 120038670.
  Delta7-Avenasterol <=> 5-Dehydroavenasterol. Delta7-Avenasterol + 2 Ferrocytochrome b5 + Oxygen + 2 H+ <=> 5-Dehydroavenasterol + 2 Ferricytochrome b5 + 2 H2O (R07486, EC 1.14.19.20). Catalysed by Delta7-sterol 5-desaturase: 120017780, sc5d.
  5-Dehydroavenasterol <=> Isofucosterol (R07487, EC 1.3.1.21). Catalysed by 7-dehydrocholesterol reductase: 120024720, 120046040.
  Isofucosterol <=> beta-Sitosterol. Isofucosterol + NADPH + H+ <=> beta-Sitosterol + NADP+ (R07488, EC 1.3.1.-). Catalysed by Delta24-sterol reductase: 120052566, 120054904.
  5-Dehydroepisterol <=> 24-Methylenecholesterol (R07492, EC 1.3.1.21). Catalysed by 7-dehydrocholesterol reductase: 120024720, 120046040.
  24-Methylenecholesterol <=> Campesterol. 24-Methylenecholesterol + NADPH + H+ <=> Campesterol + NADP+ (R07493, EC 1.3.1.-). Catalysed by Delta24-sterol reductase: 120052566, 120054904.
  OPC8-CoA <=> trans-2-Enoyl-OPC8-CoA. OPC8-CoA + FAD <=> trans-2-Enoyl-OPC8-CoA + FADH2 (R07888, EC 1.3.3.6). Catalysed by acyl-CoA oxidase: 120032590, acox3 (120049792), acox1 (120065922).
  3-Oxo-OPC8-CoA <=> OPC6-CoA. OPC6-CoA + Acetyl-CoA <=> CoA + 3-Oxo-OPC8-CoA (R07891, EC 2.3.1.16). Catalysed by acetyl-CoA acyltransferase 1: acaa1.
  OPC6-CoA <=> trans-2-Enoyl-OPC6-CoA. OPC6-CoA + FAD <=> trans-2-Enoyl-OPC6-CoA + FADH2 (R07892, EC 1.3.3.6). Catalysed by acyl-CoA oxidase: 120032590, acox3, acox1.
  3-Oxo-OPC6-CoA <=> OPC4-CoA. OPC4-CoA + Acetyl-CoA <=> CoA + 3-Oxo-OPC6-CoA (R07895, EC 2.3.1.16). Catalysed by acetyl-CoA acyltransferase 1: acaa1.
  OPC4-CoA <=> trans-2-Enoyl-OPC4-CoA. OPC4-CoA + FAD <=> trans-2-Enoyl-OPC4-CoA + FADH2 (R07896, EC 1.3.3.6). Catalysed by acyl-CoA oxidase: 120032590, acox3, acox1.
  3-Oxo-OPC4-CoA <=> (+)-7-Isojasmonic acid CoA. (+)-7-Isojasmonic acid CoA + Acetyl-CoA <=> CoA + 3-Oxo-OPC4-CoA (R07899, EC 2.3.1.16). Catalysed by acetyl-CoA acyltransferase 1: acaa1.
  3-Methyl-2-oxobutanoic acid <=> L-Valine. L-Valine + 2-Oxoglutarate <=> 3-Methyl-2-oxobutanoic acid + L-Glutamate (R01214, EC 2.6.1.42). Catalysed by branched-chain amino acid aminotransferase: bcat1 (120032233), 120034397, 120040237.
  (S)-3-Methyl-2-oxopentanoic acid <=> L-Isoleucine. L-Isoleucine + 2-Oxoglutarate <=> (S)-3-Methyl-2-oxopentanoic acid + L-Glutamate (R02199, EC 2.6.1.42). Catalysed by branched-chain amino acid aminotransferase: bcat1, 120034397, 120040237.
  L-Glutamate <=> L-Glutamyl-tRNA(Glu). tRNA(Glu) + L-Glutamate + ATP <=> L-Glutamyl-tRNA(Glu) + Diphosphate + AMP (R05578, EC 6.1.1.17). Catalysed by glutamyl-tRNA synthetase: ears2 (120041711); bifunctional glutamyl/prolyl-tRNA synthetase: eprs1 (120023488), 120024692.
  alpha-D-Sedoheptulopyranose 7-phosphate <=> 2-epi-5-epi-Valiolone. alpha-D-Sedoheptulopyranose 7-phosphate <=> 2-epi-5-epi-Valiolone + Orthophosphate (R10937, EC 4.2.3.152). Catalysed by 2-epi-5-epi-valiolone synthase: 120024847.
  Riboflavin <=> FMN. ATP + Riboflavin <=> ADP + FMN (R00549, EC 2.7.1.26). Catalysed by riboflavin kinase: rfk (120051134), 120063086.
  FMN <=> FAD. ATP + FMN <=> Diphosphate + FAD (R00161, EC 2.7.7.2). Catalysed by FAD synthetase: 120048817, 120048879.
  4-Hydroxybenzoate + all-trans-Polyprenyl diphosphate <=> 4-Hydroxy-3-polyprenylbenzoate. all-trans-Polyprenyl diphosphate + 4-Hydroxybenzoate <=> 4-Hydroxy-3-polyprenylbenzoate + Diphosphate (R05000, EC 2.5.1.39). Catalysed by 4-hydroxybenzoate polyprenyltransferase: coq2 (120063111).
  2-Methoxy-6-all-trans-polyprenyl-1,4-benzoquinol <=> 5-Methoxy-2-methyl-3-(all-trans-polyprenyl)benzene-1,4-diol. S-Adenosyl-L-methionine + 2-Methoxy-6-all-trans-polyprenyl-1,4-benzoquinol <=> S-Adenosyl-L-homocysteine + 5-Methoxy-2-methyl-3-(all-trans-polyprenyl)benzene-1,4-diol (R09737, EC 2.1.1.201). Catalysed by 2-methoxy-6-polyprenyl-1,4-benzoquinol methylase: coq5 (120043940).
  D-Fructose 6-phosphate <=> D-Mannose 6-phosphate. D-Mannose 6-phosphate <=> D-Fructose 6-phosphate (R00772, EC 5.3.1.8). Catalysed by mannose-6-phosphate isomerase: 120066086.
  D-Mannose 6-phosphate <=> D-Mannose 1-phosphate (R01818, EC 5.4.2.8). Catalysed by phosphomannomutase: 120034049, 120037786.
  D-Mannose 1-phosphate <=> GDP-mannose. GTP + D-Mannose 1-phosphate <=> Diphosphate + GDP-mannose (R00885, EC 2.7.7.13). Catalysed by mannose-1-phosphate guanylyltransferase: 120058219, 120064421, gmppb (120065507).
  L-Galactose <=> L-Galactono-1,4-lactone. L-Galactose + NAD+ <=> L-Galactono-1,4-lactone + NADH + H+ (R07675, EC 1.1.1.122). Catalysed by D-threo-aldose 1-dehydrogenase: 120034208, 120044648.
  L-Methionine <=> S-Adenosyl-L-methionine. Orthophosphate + Diphosphate + S-Adenosyl-L-methionine <=> ATP + L-Methionine + H2O (R00177, EC 2.5.1.6). Catalysed by S-adenosylmethionine synthetase: 120017730, 120021312, 120024231, 120026270, mat2al (120045047), 120045478, 120046708, mat2b (120056422), 120063001.
  L-Tryptophan <=> Tryptamine. L-Tryptophan <=> Tryptamine + CO2 (R00685, EC 4.1.1.105, 4.1.1.28). Catalysed by aromatic-L-amino-acid/L-tryptophan decarboxylase: 120030894, 120047661.
  L-Aspartate <=> beta-Alanine. L-Aspartate <=> beta-Alanine + CO2 (R00489, EC 4.1.1.11, 4.1.1.15). Catalysed by glutamate decarboxylase: 120020346, gad2 (120050381), 120055256, 120055258, 120055651, 120057867, 120063830; sulfinoalanine decarboxylase / aspartate 1-decarboxylase: 120017904, 120038004, 120039906, 120046492.
  dTDP-glucose <=> dTDP-4-oxo-6-deoxy-D-glucose. dTDP-glucose <=> dTDP-4-oxo-6-deoxy-D-glucose + H2O (R06513, EC 4.2.1.46). Catalysed by dTDP-glucose 4,6-dehydratase: 120033358, 120051409.
  Phenylpyruvate <=> L-Phenylalanine. L-Phenylalanine + 2-Oxoglutarate <=> Phenylpyruvate + L-Glutamate (R00694, EC 2.6.1.1, 2.6.1.5). Catalysed by tyrosine aminotransferase: tat (120053861), 120066208; aspartate aminotransferase, cytoplasmic: 120029511, 120032643, 120032824, got1 (120046723), got1l1 (120062874); aspartate aminotransferase, mitochondrial: 120024864, 120047598, 120053922, got2a (120066254).
  24-Methylenecholesterol <=> 24-epi-Campesterol. 24-Methylenecholesterol + NADPH + H+ <=> 24-epi-Campesterol + NADP+ (R11096, EC 1.3.1.-). Catalysed by Delta24-sterol reductase: 120052566, 120054904.
  trans,trans-Farnesyl diphosphate <=> ditrans,polycis-Polyprenyl diphosphate. trans,trans-Farnesyl diphosphate + n Isopentenyl diphosphate <=> ditrans,polycis-Polyprenyl diphosphate + n Diphosphate (R05556, EC 2.5.1.87). Catalysed by ditrans,polycis-polyprenyl diphosphate synthase: 120031439, dhdds (120048345); dehydrodolichyl diphosphate syntase complex subunit NUS1: 120019711, nus1 (120024275).
  trans,trans-Farnesyl diphosphate <=> all-trans-Decaprenyl diphosphate. trans,trans-Farnesyl diphosphate + 7 Isopentenyl diphosphate <=> all-trans-Decaprenyl diphosphate + 7 Diphosphate (R09249, EC 2.5.1.91). Catalysed by decaprenyl-diphosphate synthase subunit 1: 120028122, 120050379; decaprenyl-diphosphate synthase subunit 2: 120023696, pdss2 (120060382).
  trans,trans-Farnesyl diphosphate <=> S-Farnesyl protein. trans,trans-Farnesyl diphosphate + Protein-cysteine <=> S-Farnesyl protein + Diphosphate (R09844, EC 2.5.1.58). Catalysed by protein farnesyltransferase subunit beta: fntb (120060155); protein farnesyltransferase/geranylgeranyltransferase type-1 subunit alpha: 120048018, 120062234.
  S-Farnesyl protein <=> Protein C-terminal S-farnesyl-L-cysteine. S-Farnesyl protein + H2O <=> Protein C-terminal S-farnesyl-L-cysteine + Peptide (R09845, EC 3.4.24.84). Catalysed by STE24 endopeptidase: 120023486, zmpste24 (120060171); intramembrane prenyl-peptidase: 120030404, rce1a (120049208).
  Protein C-terminal S-farnesyl-L-cysteine <=> Protein C-terminal S-farnesyl-L-cysteine methyl ester. S-Adenosyl-L-methionine + Protein C-terminal S-farnesyl-L-cysteine <=> S-Adenosyl-L-homocysteine + Protein C-terminal S-farnesyl-L-cysteine methyl ester (R04496, EC 2.1.1.100). Catalysed by protein-S-isoprenylcysteine O-methyltransferase: 120059433, 120060734.
  Farnesylcysteine <=> 2-trans,6-trans-Farnesal. Farnesylcysteine + Oxygen + H2O <=> 2-trans,6-trans-Farnesal + L-Cysteine + Hydrogen peroxide (R09562, EC 1.8.3.5, 1.8.3.6). Catalysed by prenylcysteine oxidase / farnesylcysteine lyase: 120026318, 120044406.
  Lanosterol <=> 4,4-Dimethyl-5alpha-cholesta-8,14,24-trien-3beta-ol. Lanosterol + 6 Reduced ferredoxin + 6 H+ + 3 Oxygen <=> 4,4-Dimethyl-5alpha-cholesta-8,14,24-trien-3beta-ol + Formate + 6 Oxidized ferredoxin + 4 H2O (R12323, EC 1.14.15.36). Catalysed by sterol 14alpha-demethylase: 120022204, 120026999.
  Zymosterol <=> 5alpha-Cholest-8-en-3beta-ol. Zymosterol + NADPH + H+ <=> 5alpha-Cholest-8-en-3beta-ol + NADP+ (R07498, EC 1.3.1.72). Catalysed by Delta24-sterol reductase: 120052566, 120054904.
  Acyl-carrier protein + Malonyl-CoA <=> Malonyl-[acyl-carrier protein]. Malonyl-CoA + Acyl-carrier protein <=> CoA + Malonyl-[acyl-carrier protein] (R01626, EC 2.3.1.39). Catalysed by [acyl-carrier-protein] S-malonyltransferase: 120032036, 120050010.
  Acetyl-CoA + Oxaloacetate <=> Citrate. ATP + Citrate + CoA <=> ADP + Orthophosphate + Acetyl-CoA + Oxaloacetate (R00352, EC 2.3.3.8). Catalysed by ATP citrate (pro-S)-lyase: 120029513, 120033928, 120035732.
  Acetyl-CoA <=> Malonyl-CoA. ATP + Acetyl-CoA + HCO3- <=> ADP + Orthophosphate + Malonyl-CoA (R00742, EC 6.4.1.2). Catalysed by acetyl-CoA carboxylase / biotin carboxylase 2: 120050553, 120063072; acetyl-CoA carboxylase / biotin carboxylase 1: acaca (120045066), 120057200.
  Acetaldehyde <=> Acetate. Acetaldehyde + NAD+ + H2O <=> Acetate + NADH + H+ (R00710, EC 1.2.1.3). Catalysed by aldehyde dehydrogenase (NAD+): 120031080, aldh16a1 (120032801), 120039096, 120039100, 120041789, 120048535, aldh3a2b (120057417), 120062489; aldehyde dehydrogenase family 9 member A1: aldh9a1a.1 (120054983), aldh9a1b (120056049); aldehyde dehydrogenase family 7 member A1: aldh7a1 (120025785).
  Acetate <=> Acetyl-CoA. ATP + Acetate + CoA <=> AMP + Diphosphate + Acetyl-CoA (R00235, EC 6.2.1.1). Catalysed by acetyl-CoA synthetase: acss1 (120017589), 120038699, acss2l (120043290), 120059440, 120061265.
  Propanoyl-CoA + Acetyl-CoA <=> 2-Methylacetoacetyl-CoA. Propanoyl-CoA + Acetyl-CoA <=> CoA + 2-Methylacetoacetyl-CoA (R00927, EC 2.3.1.16). Catalysed by acetyl-CoA acyltransferase 2: acaa2, 120054931; acetyl-CoA acyltransferase: hadhb; acetyl-CoA acyltransferase 1: acaa1.
  cis-beta-D-Glucosyl-2-hydroxycinnamate <=> cis-2-Hydroxycinnamate. cis-beta-D-Glucosyl-2-hydroxycinnamate + H2O <=> cis-2-Hydroxycinnamate + D-Glucose (R04998, EC 3.2.1.21). Catalysed by beta-glucosidase: gba3 (120030351).
  Acetaldehyde <=> Acetate. Acetaldehyde + NADP+ + H2O <=> Acetate + NADPH + H+ (R00711, EC 1.2.1.5). Catalysed by aldehyde dehydrogenase (NAD(P)+): 120034545, 120034547, aldh3b4 (120054018).
  Very-long-chain acyl-CoA + Malonyl-CoA <=> Very-long-chain 3-oxoacyl-CoA. Very-long-chain acyl-CoA + Malonyl-CoA <=> Very-long-chain 3-oxoacyl-CoA + CO2 + CoA (R10825, EC 2.3.1.199). Catalysed by elongation of very long chain fatty acids protein 6: 120030030, 120045612, 120046220, elovl6 (120048038), 120062248; elongation of very long chain fatty acids protein 2: elovl2 (120028158); elongation of very long chain fatty acids protein 5: elovl5 (120029333), 120046642; elongation of very long chain fatty acids protein 1: 120019825, elovl1b (120053657), 120054405, 120055282; elongation of very long chain fatty acids protein 4: 120019447, 120024592, 120038496, 120039001, 120053356, 120054630, 120055884; elongation of very long chain fatty acids protein 7: 120025950, 120055457, 120063378.
  Malonyl-CoA <=> Dodecanoyl-[acyl-carrier protein]. Malonyl-CoA + Acetyl-CoA <=> Dodecanoyl-[acyl-carrier protein] (R11671). Catalysed by [acyl-carrier-protein] S-malonyltransferase: 120032036, 120050010.
  4-Hydroxybenzoate + all-trans-Nonaprenyl diphosphate <=> 3-Nonaprenyl-4-hydroxybenzoate. all-trans-Nonaprenyl diphosphate + 4-Hydroxybenzoate <=> Diphosphate + 3-Nonaprenyl-4-hydroxybenzoate (R07273, EC 2.5.1.39). Catalysed by 4-hydroxybenzoate polyprenyltransferase: coq2.
  (9Z,12Z,15Z)-Octadecatrienoic acid <=> Stearidonic acid. (9Z,12Z,15Z)-Octadecatrienoic acid + Reduced acceptor + Oxygen <=> Stearidonic acid + Acceptor + 2 H2O (R07861, EC 1.14.19.-). Catalysed by acyl-CoA 6-desaturase (Delta-6 desaturase): 120042185, 120042187, 120042189, 120052325.
  L-Aspartate <=> Oxaloacetate. L-Aspartate + 2-Oxoglutarate <=> Oxaloacetate + L-Glutamate (R00355, EC 2.6.1.1). Catalysed by aspartate aminotransferase, cytoplasmic: 120029511, 120032643, 120032824, got1, got1l1; aspartate aminotransferase, mitochondrial: 120024864, 120047598, 120053922, got2a.
  Pyruvate <=> Phosphoenolpyruvate. ATP + Pyruvate <=> ADP + Phosphoenolpyruvate (R00200, EC 2.7.1.40). Catalysed by pyruvate kinase: 120024980, 120036192, 120046606, pklr (120048748), 120066455.
  Pyruvate <=> Acetyl-CoA. Pyruvate + CoA + NAD+ <=> Acetyl-CoA + CO2 + NADH + H+ (R00209, EC 1.2.1.104). Catalysed by pyruvate dehydrogenase E1 component subunit alpha: 120017377, 120021461, 120027844, 120050321, 120057289; pyruvate dehydrogenase E1 component subunit beta: 120037544, 120037987; dihydrolipoyl dehydrogenase: 120052383, 120066133; pyruvate dehydrogenase E2 component (dihydrolipoyllysine-residue acetyltransferase): dlat (120042411), 120043439.

Name of this pathway: Biosynthesis of secondary metabolites - Salvelinus namaycush (lake trout)
KEGG pathway snh01110
Class: Pathway map
